blankName (saracardoso/Metabolic_Models): Leukotriene metabolism
Organism: Homo sapiens
169 reactions and 205 genes.

reaction | equation | compartment | EC | gene rule | PMID
MAR01084 | H+ + leukotriene C4 → 5-L-gamma-glutamyl + LTD4 | extracellular | 2.3.2.2 | GGT5 or GGT1 or GGTLC2 or GGT7 or GGT2P or GGTLC1 or GGT6 | 6122208 Closed in the default model.
MAR01085 | H2O + LTD4 → glycine + leukotriene E4 | extracellular | 3.4.13.19 | DPEP1 or DPEP3 or DPEP2 | 3563417, 6293969 Closed in the default model.
MAR01088 | CoA + H+ + N-acetyl-LTE4 ⇌ acetyl-CoA + leukotriene E4 | cytosol | 2.3.1.- | ZDHHC6 or HHAT or LPCAT2 or NAT14 or SH3GLB1 or ZDHHC8 or PNPLA3 or NAA10 or PORCN or ZDHHC15 or PLA2G15 or ZDHHC2 or YKT6 or NAT9 or NAA40 or LPCAT3 or NAA50 or NAA60 or LPGAT1 or MBOAT7 or PLAAT2 or NAT10 or ZDHHC4 or ESCO1 or MBOAT2 or NAT8 or LIPT1 or LPCAT1 or ZDHHC7 or ZDHHC5 or ZDHHC1 or ZDHHC12 or ZDHHC3 or ZDHHC19 or NAT16 or ZDHHC16 or ESCO2 or MBOAT1 or LCLAT1 or NAA20 or ZDHHC24 or ZDHHC14 or ZDHHC21 or LPCAT4 or ZDHHC13 or ZDHHC22 or MBOAT4 or ZDHHC20 or DGAT2L6 or ZDHHC23 or SATL1 or ZDHHC17 or ZDHHC9 or ZDHHC11 or GLYATL3 or ZDHHC18 or ZDHHC11B or NAA80 | 9870464, 9755286, 10833489, 9526099
MAR01087 | H+ + leukotriene E4 → 11-trans-LTE4 | cytosol | - | - | -
MAR01091 | CoA + H+ + N-acetyl-LTE4 ⇌ acetyl-CoA + leukotriene E4 | nucleus | 2.3.1.- | ZDHHC6 or HHAT or LPCAT2 or NAT14 or SH3GLB1 or ZDHHC8 or PNPLA3 or NAA10 or PORCN or ZDHHC15 or PLA2G15 or ZDHHC2 or YKT6 or NAT9 or NAA40 or LPCAT3 or NAA50 or NAA60 or LPGAT1 or MBOAT7 or PLAAT2 or NAT10 or ZDHHC4 or ESCO1 or MBOAT2 or NAT8 or LIPT1 or LPCAT1 or ZDHHC7 or ZDHHC5 or ZDHHC1 or ZDHHC12 or ZDHHC3 or ZDHHC19 or NAT16 or ZDHHC16 or ESCO2 or MBOAT1 or LCLAT1 or NAA20 or ZDHHC24 or ZDHHC14 or ZDHHC21 or LPCAT4 or ZDHHC13 or ZDHHC22 or MBOAT4 or ZDHHC20 or DGAT2L6 or ZDHHC23 or SATL1 or ZDHHC17 or ZDHHC9 or ZDHHC11 or GLYATL3 or ZDHHC18 or ZDHHC11B or NAA80 | 9870464, 9755286, 10833489, 9526099
MAR01093 | 5,6-epoxytetraene + H2O + NADP+ ⇌ H+ + leukotriene A4 + NADPH + O2 | cytosol | 1.13.11.31, 1.13.11.34 | ALOX5 or ALOX12 | 10224163, 9870464, 11323741
MAR01080 | H2O + leukotriene A4 → leukotriene B4 | cytosol | 3.3.2.6, 3.4.11.6 | LTA4H or RNPEP | 6490615, 2995393
MAR01100 | leukotriene B4 + NAD+ → 12-keto-LTB4 + H+ + NADH | cytosol | 1.1.1.184 | DHRS4 or CBR1 or CBR3 | 9862787, 11368003, 9799565
MAR01107 | 12-keto-LTB4 + H+ + NADPH + O2 → 12-oxo-20-hydroxy-LTB4 + H2O + NADP+ | cytosol | 1.14.13.30 | CYP4F11 or CYP4F22 or CYP4F2 or CYP4F8 or CYP4F3 | 9799565, 9862787, 11368003
MAR01109 | 12-oxo-20-hydroxy-LTB4 + H+ + NADPH + O2 → 12-oxo-20-dihydroxy-LTB4 + H2O + NADP+ | cytosol | 1.14.13.30 | CYP4F11 or CYP4F22 or CYP4F2 or CYP4F8 or CYP4F3 | 9799565, 9862787, 11368003
MAR01111 | 12-oxo-20-dihydroxy-LTB4 + H+ + NADPH + O2 → 12-oxo-20-trihydroxy-LTB4 + H2O + NADP+ | cytosol | 1.14.13.30 | CYP4F11 or CYP4F22 or CYP4F2 or CYP4F8 or CYP4F3 | 9799565, 9862787, 11368003
MAR01114 | 12-oxo-20-carboxy-LTB4 + H+ + H2O ⇌ 12-oxo-20-trihydroxy-LTB4 | cytosol | - | - | 9799565, 9862787, 11368003
MAR01113 | 12,20-dioxo-LTB4 + H2O ⇌ 12-oxo-20-dihydroxy-LTB4 | cytosol | - | - | 9799565, 9862787, 11368003
MAR01119 | 12-keto-LTB4 + GSH ⇌ 12-oxo-c-LTB3 | cytosol | 2.5.1.18 | MGST1 or GSTO2 or GSTP1 or MGST2 or GSTT2 or GSTZ1 or GSTT2B or GSTM1 or GSTM5 or GSTM3 or MGST3 or PTGES or GSTO1 or HPGDS or GSTM4 or GSTA4 or GSTA3 or GSTA5 or GSTK1 or GSTM2 or GSTA1 or GSTA2 | 8244977
MAR01123 | 10,11-dihydro-12R-hydroxy-LTC4 + NADP+ ⇌ 12-oxo-c-LTB3 + H+ + NADPH | cytosol | 1.1.1.184 | DHRS4 or CBR1 or CBR3 | 8244977
MAR01228 | 12-keto-LTB4 + H+ + NADH → 10,11-dihydro-12-oxo-LTB4 + NAD+ | cytosol | 1.3.1.- | PTGR1 or HSD17B12 or TECRL | 9862787, 8244977 Closed in the default model.
MAR01231 | 10,11-dihydro-12-oxo-LTB4 + H+ + NADPH → 10,11-dihydro-LTB4 + NADP+ | cytosol | 1.1.1.184 | DHRS4 or CBR1 or CBR3 | 9862787, 8244977 Closed in the default model.
MAR01234 | 10,11-dihydro-LTB4 + H+ + NADPH + O2 → 20-OH-10,11-dihydro-LTB4 + H2O + NADP+ | cytosol | 1.14.13.30 | CYP4F11 or CYP4F22 or CYP4F2 or CYP4F8 or CYP4F3 | 9862787, 8244977 Closed in the default model.
MAR01236 | 20-OH-10,11-dihydro-LTB4 + H+ + NADPH + O2 → 10,11-dihydro-20-dihydroxy-LTB4 + H2O + NADP+ | cytosol | 1.14.13.30 | CYP4F11 or CYP4F22 or CYP4F2 or CYP4F8 or CYP4F3 | 9862787, 8244977
MAR01238 | 10,11-dihydro-20-dihydroxy-LTB4 + H+ + NADPH + O2 → 10,11-dihydro-20-trihydroxy-LTB4 + H2O + NADP+ | cytosol | 1.14.13.30 | CYP4F11 or CYP4F22 or CYP4F2 or CYP4F8 or CYP4F3 | 9862787, 8244977
MAR01241 | 10,11-dihydro-20-trihydroxy-LTB4 ⇌ 20-COOH-10,11-dihydro-LTB4 + H+ + H2O | cytosol | - | - | -
MAR01244 | 20-COOH-10,11-dihydro-LTB4 + NADP+ → 20-COOH-LTB4 + H+ + NADPH | cytosol | 1.1.1.184 | DHRS4 or CBR1 or CBR3 | 9862787, 8847485 Closed in the default model.
MAR01132 | 20-COOH-LTB4 + 2 H+ + NADH → 20-oxo-LTB4 + H2O + NAD+ | cytosol | 1.2.1.3 | ALDH3A2 or ALDH2 or ALDH1B1 or ALDH9A1 or ALDH7A1 | 9799565, 9862787, 11368003 Closed in the default model.
MAR01248 | 20-COOH-LTB4 + ATP + CoA → 20-CoA-20-oxo-LTB4 + AMP + PPi | cytosol | 6.2.1.3 | ACSL4 or ACSBG1 or ACSL3 or ACSBG2 or SLC27A2 or ACSL1 or ACSL6 or ACSL5 or MEIKIN | 9784915 Closed in the default model.
MAR01126 | H+ + leukotriene B4 + NADPH + O2 → 20-OH-LTB4 + H2O + NADP+ | cytosol | 1.14.13.30 | CYP4F11 or CYP4F22 or CYP4F2 or CYP4F8 or CYP4F3 | -
MAR01129 | 20-OH-LTB4 + NAD+ → 20-oxo-LTB4 + H+ + NADH | cytosol | 1.1.1.1 | ADHFE1 or ADH6 or ADH1A or ADH7 or ADH1B or ADH5 or ADH4 or ADH1C | 9862787, 11368003, 9799565 Closed in the default model.
MAR01137 | 20-OH-LTB4 + H+ + NADPH + O2 → 20-dihydroxy-LTB4 + H2O + NADP+ | cytosol | 1.14.13.30 | CYP4F11 or CYP4F22 or CYP4F2 or CYP4F8 or CYP4F3 | 9799565, 9862787, 11368003
MAR01139 | 20-dihydroxy-LTB4 + H+ + NADPH + O2 → 20-trihydroxy-LTB4 + H2O + NADP+ | cytosol | 1.14.13.30 | CYP4F11 or CYP4F22 or CYP4F2 or CYP4F8 or CYP4F3 | 9799565, 9862787, 11368003
MAR01081 | GSH + leukotriene A4 → leukotriene C4 | cytosol | 4.4.1.20 | LTC4S | 8052639, 7937884
MAR04796 | H2O + leukotriene C4 → glutamate + LTD4 | cytosol | 2.3.2.2 | GGT5 or GGT1 or GGTLC2 or GGT7 or GGT2P or GGT6 or GGTLC3 | 1968061 Closed in the default model.
MAR01092 | H2O + leukotriene A4 → 12-epi-LTB4 | cytosol | - | - | -
MAR01096 | H+ + leukotriene A4 + NADPH + O2 → 5,6-epoxytetraene + H2O + NADP+ | nucleus | 1.13.11.31, 1.13.11.34 | ALOX5 or ALOX12 | 10224163, 9870464, 11323741
MAR01098 | 13,14-dihydro-15-oxo-lipoxin A4 + NADP+ ⇌ 15-oxo-lipoxin A4 + H+ + NADPH | cytosol | 1.1.1.- | HSD17B14 or HSD3B7 or DHRS2 or HTATIP2 or RDH10 or MDH1B or RDH12 or CBR4 or CTBP1 or RDH13 or BDH2 or HSD11B1L or SDR9C7 or SDR16C5 or HSD11B2 or SDR42E2 or SDR42E1 or WWOX or AKR1C1 or ADH5 or AKR1B10 or HSD17B11 or AKR1C4 or HSD17B8 or AKR1B15 or RDH14 | 10837478
MAR01097 | 15-oxo-lipoxin A4 + H+ + NADH ⇌ lipoxin A4 + NAD+ | cytosol | 1.1.1.141 | HPGD | -
MAR01099 | 13,14-dihydro-15-oxo-lipoxin A4 + H+ + NADPH ⇌ 13,14-dihydro-lipoxin A4 + NADP+ | cytosol | 1.1.1.141 | HPGD | -
MAR01101 | leukotriene B4 + NAD+ → 12-keto-LTB4 + H+ + NADH | mitochondria | 1.1.1.184 | DHRS4 or CBR1 or CBR3 | 9862787, 11368003, 9799565
MAR01120 | 12-keto-LTB4 + GSH ⇌ 12-oxo-c-LTB3 | mitochondria | 2.5.1.18 | MGST1 or GSTO2 or GSTP1 or MGST2 or GSTT2 or GSTZ1 or GSTT2B or GSTM1 or GSTM5 or GSTM3 or MGST3 or PTGES or GSTO1 or HPGDS or GSTM4 or GSTA4 or GSTA3 or GSTA5 or GSTK1 or GSTM2 or GSTA1 or GSTA2 | 8244977
MAR01124 | 10,11-dihydro-12R-hydroxy-LTC4 + NADP+ ⇌ 12-oxo-c-LTB3 + H+ + NADPH | mitochondria | 1.1.1.184 | DHRS4 or CBR1 or CBR3 | 8244977
MAR01229 | 12-keto-LTB4 + H+ + NADH → 10,11-dihydro-12-oxo-LTB4 + NAD+ | mitochondria | 1.3.1.- | PTGR1 or HSD17B12 or TECRL | 9862787, 8244977 Closed in the default model.
MAR01232 | 10,11-dihydro-12-oxo-LTB4 + H+ + NADPH → 10,11-dihydro-LTB4 + NADP+ | mitochondria | 1.1.1.184 | DHRS4 or CBR1 or CBR3 | 9862787, 8244977 Closed in the default model.
MAR01102 | leukotriene B4 + NADP+ → 12-keto-LTB4 + H+ + NADPH | mitochondria | 1.1.1.184 | DHRS4 or CBR1 or CBR3 | 7929234, 1326548 Closed in the default model.
MAR01103 | leukotriene B4 + NAD+ → 12-keto-LTB4 + H+ + NADH | endoplasmic reticulum | 1.1.1.184 | DHRS4 or CBR1 or CBR3 | 9862787, 11368003, 9799565
MAR01108 | 12-keto-LTB4 + H+ + NADPH + O2 → 12-oxo-20-hydroxy-LTB4 + H2O + NADP+ | endoplasmic reticulum | 1.14.13.30 | CYP4F11 or CYP4F22 or CYP4F2 or CYP4F8 or CYP4F3 | 9799565, 9862787, 11368003
MAR01110 | 12-oxo-20-hydroxy-LTB4 + H+ + NADPH + O2 → 12-oxo-20-dihydroxy-LTB4 + H2O + NADP+ | endoplasmic reticulum | 1.14.13.30 | CYP4F11 or CYP4F22 or CYP4F2 or CYP4F8 or CYP4F3 | 9799565, 9862787, 11368003
MAR01112 | 12-oxo-20-dihydroxy-LTB4 + H+ + NADPH + O2 → 12-oxo-20-trihydroxy-LTB4 + H2O + NADP+ | endoplasmic reticulum | 1.14.13.30 | CYP4F11 or CYP4F22 or CYP4F2 or CYP4F8 or CYP4F3 | 9799565, 9862787, 11368003
MAR01115 | 12-oxo-20-carboxy-LTB4 + H+ + H2O ⇌ 12-oxo-20-trihydroxy-LTB4 | endoplasmic reticulum | - | - | 9799565, 9862787, 11368003
MAR01121 | 12-keto-LTB4 + GSH ⇌ 12-oxo-c-LTB3 | endoplasmic reticulum | 2.5.1.18 | MGST1 or GSTO2 or GSTP1 or MGST2 or GSTT2 or GSTZ1 or GSTT2B or GSTM1 or GSTM5 or GSTM3 or MGST3 or PTGES or GSTO1 or HPGDS or GSTM4 or GSTA4 or GSTA3 or GSTA5 or GSTK1 or GSTM2 or GSTA1 or GSTA2 | 8244977
MAR01105 | leukotriene B4 + NADP+ → 12-keto-LTB4 + H+ + NADPH | peroxisome | 1.1.1.184 | DHRS4 or CBR1 or CBR3 | 7929234, 1326548
MAR01122 | 12-keto-LTB4 + GSH ⇌ 12-oxo-c-LTB3 | peroxisome | 2.5.1.18 | MGST1 or GSTO2 or GSTP1 or MGST2 or GSTT2 or GSTZ1 or GSTT2B or GSTM1 or GSTM5 or GSTM3 or MGST3 or PTGES or GSTO1 or HPGDS or GSTM4 or GSTA4 or GSTA3 or GSTA5 or GSTK1 or GSTM2 or GSTA1 or GSTA2 | 8244977
MAR01125 | 10,11-dihydro-12R-hydroxy-LTC4 + NADP+ ⇌ 12-oxo-c-LTB3 + H+ + NADPH | peroxisome | 1.1.1.184 | DHRS4 or CBR1 or CBR3 | 8244977
MAR01230 | 12-keto-LTB4 + H+ + NADH → 10,11-dihydro-12-oxo-LTB4 + NAD+ | peroxisome | 1.3.1.- | PTGR1 or HSD17B12 or TECRL | 9862787, 8244977
MAR01233 | 10,11-dihydro-12-oxo-LTB4 + H+ + NADPH → 10,11-dihydro-LTB4 + NADP+ | peroxisome | 1.1.1.184 | DHRS4 or CBR1 or CBR3 | 9862787, 8244977 Closed in the default model.
MAR01282 | 10,11-dihydro-12-epi-LTB4 + NADP+ ⇌ 10,11-dihydro-12-oxo-LTB4 + H+ + NADPH | peroxisome | 1.1.1.184 | DHRS4 or CBR1 or CBR3 | -
MAR01106 | leukotriene B4 + NAD+ → 12-keto-LTB4 + H+ + NADH | peroxisome | 1.1.1.184 | DHRS4 or CBR1 or CBR3 | 9862787, 11368003, 9799565 Closed in the default model.
MAR01116 | 12-oxo-10,11-dihydro-20-COOH-LTB4 + NADP+ ⇌ 12-oxo-20-carboxy-LTB4 + H+ + NADPH | cytosol | 1.1.1.184 | DHRS4 or CBR1 or CBR3 | 8244977, 9862787
MAR01117 | 12-oxo-10,11-dihydro-20-COOH-LTB4 + NADP+ ⇌ 12-oxo-20-carboxy-LTB4 + H+ + NADPH | endoplasmic reticulum | 1.1.1.184 | DHRS4 or CBR1 or CBR3 | 8244977, 9862787
MAR01127 | H+ + leukotriene B4 + NADPH + O2 → 20-OH-LTB4 + H2O + NADP+ | mitochondria | 1.14.13.30 | CYP4F11 or CYP4F22 or CYP4F2 or CYP4F8 or CYP4F3 | - Closed in the default model.
MAR01130 | 20-OH-LTB4 + NAD+ → 20-oxo-LTB4 + H+ + NADH | mitochondria | 1.1.1.1 | ADHFE1 or ADH6 or ADH1A or ADH7 or ADH1B or ADH5 or ADH4 or ADH1C | 9862787, 11368003, 9799565 Closed in the default model.
MAR01128 | H+ + leukotriene B4 + NADPH + O2 → 20-OH-LTB4 + H2O + NADP+ | endoplasmic reticulum | 1.14.13.30 | CYP4F11 or CYP4F22 or CYP4F2 or CYP4F8 or CYP4F3 | - Closed in the default model.
MAR01131 | 20-OH-LTB4 + NAD+ → 20-oxo-LTB4 + H+ + NADH | endoplasmic reticulum | 1.1.1.1 | ADHFE1 or ADH6 or ADH1A or ADH7 or ADH1B or ADH5 or ADH4 or ADH1C | 9862787, 11368003, 9799565 Closed in the default model.
MAR01138 | 20-OH-LTB4 + H+ + NADPH + O2 → 20-dihydroxy-LTB4 + H2O + NADP+ | endoplasmic reticulum | 1.14.13.30 | CYP4F11 or CYP4F22 or CYP4F2 or CYP4F8 or CYP4F3 | 9799565, 9862787, 11368003 Closed in the default model.
MAR01136 | 20-dihydroxy-LTB4 → 20-oxo-LTB4 + H2O | endoplasmic reticulum | - | - | 9799565, 9862787, 11368003 Closed in the default model.
MAR01140 | 20-dihydroxy-LTB4 + H+ + NADPH + O2 → 20-trihydroxy-LTB4 + H2O + NADP+ | endoplasmic reticulum | 1.14.13.30 | CYP4F11 or CYP4F22 or CYP4F2 or CYP4F8 or CYP4F3 | 9799565, 9862787, 11368003 Closed in the default model.
MAR01134 | 20-COOH-LTB4 + 2 H+ + NADH → 20-oxo-LTB4 + H2O + NAD+ | endoplasmic reticulum | 1.2.1.3 | ALDH3A2 or ALDH2 or ALDH1B1 or ALDH9A1 or ALDH7A1 | 9799565, 9862787, 11368003 Closed in the default model.
MAR01142 | 20-COOH-LTB4 + H+ + H2O → 20-trihydroxy-LTB4 | endoplasmic reticulum | - | - | 9799565, 9862787, 11368003 Closed in the default model.
MAR01146 | 5-oxo-6-trans-LTB4 + H+ + NADPH ⇌ 6-trans-LTB4 + NADP+ | cytosol | 1.1.1.184 | DHRS4 or CBR1 or CBR3 | 9694844
MAR01147 | 5-oxo-6-trans-LTB4 + H+ + NADPH ⇌ 6-trans-LTB4 + NADP+ | mitochondria | 1.1.1.184 | DHRS4 or CBR1 or CBR3 | 9694844
MAR01148 | 5-oxo-6-trans-LTB4 + H+ + NADPH ⇌ 6-trans-LTB4 + NADP+ | peroxisome | 1.1.1.184 | DHRS4 or CBR1 or CBR3 | 9694844
MAR01149 | 5-oxo-6-trans-LTB4 + H+ + NADPH ⇌ 6,7-dihydro-5-oxo-LTB4 + NADP+ | cytosol | - | CYP3A43 or CYP2D6 or CYP3A5 or CYP2C18 or CYP2E1 or CYP2J2 or CYP19A1 or CYP1B1 or CYP2C9 or CYP2C8 or CYP1A1 or CYP1A2 or CYP4B1 or CYP2U1 or CYP3A4 or CYP3A7 or CYP2S1 or CYP4F11 or CYP4Z1 or CYP4F12 or CYP4X1 or CYP4F8 or CYP2B6 or CYP2F1 or CYP2A13 or CYP2A7 or CYP2A6 or CYP3A7-CYP3A51P | -
MAR01153 | 6,7-dihydro-5-oxo-LTB4 + H+ + NADPH ⇌ 6,7-dihydro-LTB4 + NADP+ | cytosol | 1.14.14.1 | CYP3A43 or CYP2D6 or CYP3A5 or CYP2C18 or CYP2E1 or CYP2J2 or CYP19A1 or CYP1B1 or CYP2C9 or CYP2C8 or CYP1A1 or CYP1A2 or CYP4B1 or CYP2U1 or CYP3A4 or CYP3A7 or CYP2C19 or CYP2S1 or CYP4F11 or CYP4Z1 or CYP4F12 or CYP4X1 or CYP4F8 or CYP2B6 or CYP2F1 or CYP2A13 or CYP2A7 or CYP2A6 or CYP3A7-CYP3A51P | 9694844
MAR01157 | 5-oxo-12(R)-hydroxy-eicosa-(8E,10E,14Z)-trienoyl-CoA + AMP + PPi ⇌ 6,7-dihydro-5-oxo-LTB4 + ATP + CoA | cytosol | 6.2.1.3 | ACSL4 or ACSBG1 or ACSL3 or ACSBG2 or SLC27A2 or ACSL1 or ACSL6 or ACSL5 or MEIKIN | 9784915
MAR01150 | 5-oxo-6-trans-LTB4 + H+ + NADPH ⇌ 6,7-dihydro-5-oxo-LTB4 + NADP+ | mitochondria | - | CYP3A43 or CYP2D6 or CYP3A5 or CYP2C18 or CYP2E1 or CYP2J2 or CYP19A1 or CYP1B1 or CYP2C9 or CYP2C8 or CYP1A1 or CYP1A2 or CYP4B1 or CYP2U1 or CYP3A4 or CYP3A7 or CYP2S1 or CYP4F11 or CYP4Z1 or CYP4F12 or CYP4X1 or CYP4F8 or CYP2B6 or CYP2F1 or CYP2A13 or CYP2A7 or CYP2A6 or CYP3A7-CYP3A51P | -
MAR01154 | 6,7-dihydro-5-oxo-LTB4 + H+ + NADPH ⇌ 6,7-dihydro-LTB4 + NADP+ | mitochondria | 1.14.14.1 | CYP3A43 or CYP2D6 or CYP3A5 or CYP2C18 or CYP2E1 or CYP2J2 or CYP19A1 or CYP1B1 or CYP2C9 or CYP2C8 or CYP1A1 or CYP1A2 or CYP4B1 or CYP2U1 or CYP3A4 or CYP3A7 or CYP2C19 or CYP2S1 or CYP4F11 or CYP4Z1 or CYP4F12 or CYP4X1 or CYP4F8 or CYP2B6 or CYP2F1 or CYP2A13 or CYP2A7 or CYP2A6 or CYP3A7-CYP3A51P | 9694844
MAR01151 | 5-oxo-6-trans-LTB4 + H+ + NADPH ⇌ 6,7-dihydro-5-oxo-LTB4 + NADP+ | endoplasmic reticulum | - | CYP3A43 or CYP2D6 or CYP3A5 or CYP2C18 or CYP2E1 or CYP2J2 or CYP19A1 or CYP1B1 or CYP2C9 or CYP2C8 or CYP1A1 or CYP1A2 or CYP4B1 or CYP2U1 or CYP3A4 or CYP3A7 or CYP2S1 or CYP4F11 or CYP4Z1 or CYP4F12 or CYP4X1 or CYP4F8 or CYP2B6 or CYP2F1 or CYP2A13 or CYP2A7 or CYP2A6 or CYP3A7-CYP3A51P | -
MAR01155 | 6,7-dihydro-5-oxo-LTB4 + H+ + NADPH ⇌ 6,7-dihydro-LTB4 + NADP+ | endoplasmic reticulum | 1.14.14.1 | CYP3A43 or CYP2D6 or CYP3A5 or CYP2C18 or CYP2E1 or CYP2J2 or CYP19A1 or CYP1B1 or CYP2C9 or CYP2C8 or CYP1A1 or CYP1A2 or CYP4B1 or CYP2U1 or CYP3A4 or CYP3A7 or CYP2C19 or CYP2S1 or CYP4F11 or CYP4Z1 or CYP4F12 or CYP4X1 or CYP4F8 or CYP2B6 or CYP2F1 or CYP2A13 or CYP2A7 or CYP2A6 or CYP3A7-CYP3A51P | 9694844
MAR01152 | 5-oxo-6-trans-LTB4 + H+ + NADPH ⇌ 6,7-dihydro-5-oxo-LTB4 + NADP+ | peroxisome | - | CYP3A43 or CYP2D6 or CYP3A5 or CYP2C18 or CYP2E1 or CYP2J2 or CYP19A1 or CYP1B1 or CYP2C9 or CYP2C8 or CYP1A1 or CYP1A2 or CYP4B1 or CYP2U1 or CYP3A4 or CYP3A7 or CYP2S1 or CYP4F11 or CYP4Z1 or CYP4F12 or CYP4X1 or CYP4F8 or CYP2B6 or CYP2F1 or CYP2A13 or CYP2A7 or CYP2A6 or CYP3A7-CYP3A51P | -
MAR01156 | 6,7-dihydro-5-oxo-LTB4 + H+ + NADPH ⇌ 6,7-dihydro-LTB4 + NADP+ | peroxisome | 1.14.14.1 | CYP3A43 or CYP2D6 or CYP3A5 or CYP2C18 or CYP2E1 or CYP2J2 or CYP19A1 or CYP1B1 or CYP2C9 or CYP2C8 or CYP1A1 or CYP1A2 or CYP4B1 or CYP2U1 or CYP3A4 or CYP3A7 or CYP2C19 or CYP2S1 or CYP4F11 or CYP4Z1 or CYP4F12 or CYP4X1 or CYP4F8 or CYP2B6 or CYP2F1 or CYP2A13 or CYP2A7 or CYP2A6 or CYP3A7-CYP3A51P | 9694844
MAR01158 | 5-oxo-12(R)-hydroxy-eicosa-(8E,10E,14Z)-trienoyl-CoA + AMP + PPi → 6,7-dihydro-5-oxo-LTB4 + ATP + CoA | mitochondria | 6.2.1.3 | ACSL4 or ACSBG1 or ACSL3 or ACSBG2 or SLC27A2 or ACSL1 or ACSL6 or ACSL5 or MEIKIN | 9784915 Closed in the default model.
MAR01159 | 5-oxo-12(R)-hydroxy-eicosa-(8E,10E,14Z)-trienoyl-CoA + AMP + PPi → 6,7-dihydro-5-oxo-LTB4 + ATP + CoA | endoplasmic reticulum | 6.2.1.3 | ACSL4 or ACSBG1 or ACSL3 or ACSBG2 or SLC27A2 or ACSL1 or ACSL6 or ACSL5 or MEIKIN | 9784915 Closed in the default model.
MAR01160 | 5-oxo-12(R)-hydroxy-eicosa-(8E,10E,14Z)-trienoyl-CoA + AMP + PPi → 6,7-dihydro-5-oxo-LTB4 + ATP + CoA | peroxisome | 6.2.1.3 | ACSL4 or ACSBG1 or ACSL3 or ACSBG2 or SLC27A2 or ACSL1 or ACSL6 or ACSL5 or MEIKIN | 9784915 Closed in the default model.
MAR01161 | 5-oxo-12(R)-hydroxy-eicosa-(8E,10E,14Z)-trienoyl-CoA + O2 → 5-oxo-12(R)-hydroxy-eicosa-(2E,8E,10E,14Z)-tetraenoyl-CoA + H2O2 | mitochondria | 1.3.3.6 | ACOX3 or ACOX1 | 7649996
MAR01163 | 5-oxo-12(R)-hydroxy-eicosa-(2E,8E,10E,14Z)-tetraenoyl-CoA + H2O → 3(S),12(R)-dihydroxy-5-oxo-eicosa-(8E,10E,14Z)-trienoyl-CoA | mitochondria | 4.2.1.17 | HADHA and EHHADH and ECHS1 | 7649996
MAR01165 | 3(S),12(R)-dihydroxy-5-oxo-eicosa-(8E,10E,14Z)-trienoyl-CoA + NAD+ → 3,5-dioxo-12(R)-hydroxy-eicosa-(8E,10E,14Z)-trienoyl-CoA + H+ + NADH | mitochondria | 1.1.1.35, 1.1.1.211 | HSD17B10 and HADHA and HADH | 7649996
MAR01167 | 3,5-dioxo-12(R)-hydroxy-eicosa-(8E,10E,14Z)-trienoyl-CoA + CoA → 3-oxo-10(R)-hydroxy-octadeca-(6E,8E,12Z)-trienoyl-CoA + acetyl-CoA | mitochondria | 2.3.1.16, 1.1.1.211 | HADHA and HADHB and ACAA2 | 7649996
MAR01170 | 3-oxo-10(R)-hydroxy-octadeca-(6E,8E,12Z)-trienoyl-CoA + H2O → 3-oxo-10(R)-hydroxy-octadeca-(6E,8E,12Z)-trienoate + CoA + H+ | mitochondria | 3.1.2.2 | ACOT7 or ACOT2 or BAAT or ACOT4 or ACOT1 or ACOT6 | 11673457
MAR01162 | 5-oxo-12(R)-hydroxy-eicosa-(8E,10E,14Z)-trienoyl-CoA + O2 → 5-oxo-12(R)-hydroxy-eicosa-(2E,8E,10E,14Z)-tetraenoyl-CoA + H2O2 | peroxisome | 1.3.3.6 | ACOX3 or ACOX1 | 7649996
MAR01164 | 5-oxo-12(R)-hydroxy-eicosa-(2E,8E,10E,14Z)-tetraenoyl-CoA + H2O → 3(S),12(R)-dihydroxy-5-oxo-eicosa-(8E,10E,14Z)-trienoyl-CoA | peroxisome | 4.2.1.17 | HADHA and EHHADH and ECI1 and ECI2 | 7649996
MAR01166 | 3(S),12(R)-dihydroxy-5-oxo-eicosa-(8E,10E,14Z)-trienoyl-CoA + NAD+ → 3,5-dioxo-12(R)-hydroxy-eicosa-(8E,10E,14Z)-trienoyl-CoA + H+ + NADH | peroxisome | 1.1.1.35, 1.1.1.211 | ACAA1 and EHHADH and HSD17B4 | 7649996
MAR01168 | 3,5-dioxo-12(R)-hydroxy-eicosa-(8E,10E,14Z)-trienoyl-CoA + CoA → 3-oxo-10(R)-hydroxy-octadeca-(6E,8E,12Z)-trienoyl-CoA + acetyl-CoA | peroxisome | 2.3.1.16 | ACAA1 and MYO5B | 7649996
MAR01171 | 3-oxo-10(R)-hydroxy-octadeca-(6E,8E,12Z)-trienoyl-CoA + H2O → 3-oxo-10(R)-hydroxy-octadeca-(6E,8E,12Z)-trienoate + CoA + H+ | peroxisome | 3.1.2.2 | ACOT7 or ACOT2 or BAAT or ACOT4 or ACOT1 or ACOT6 | 11673457
MAR01186 | 5-oxo-(6E)-12-epi-LTB4 ⇌ 5-oxo-12-HETE | cytosol | - | - | 1326548, 7929234
MAR01190 | 5-oxo-(6E)-12-epi-LTB4 + H+ + NADPH ⇌ 6-trans-12-epi-LTB4 + NADP+ | cytosol | 1.1.1.184 | DHRS4 or CBR1 or CBR3 | 9694844
MAR01191 | 5-oxo-(6E)-12-epi-LTB4 + H+ + NADPH ⇌ 6-trans-12-epi-LTB4 + NADP+ | mitochondria | 1.1.1.184 | DHRS4 or CBR1 or CBR3 | 9694844
MAR01192 | 5-oxo-(6E)-12-epi-LTB4 + H+ + NADPH ⇌ 6-trans-12-epi-LTB4 + NADP+ | peroxisome | 1.1.1.184 | DHRS4 or CBR1 or CBR3 | 9694844
MAR01193 | 5-oxo-(6E)-12-epi-LTB4 + H+ + NADPH ⇌ 6,7-dihydro-5-oxo-12-epi-LTB4 + NADP+ | cytosol | 1.14.14.1 | CYP3A43 or CYP2D6 or CYP3A5 or CYP2C18 or CYP2E1 or CYP2J2 or CYP19A1 or CYP1B1 or CYP2C9 or CYP2C8 or CYP1A1 or CYP1A2 or CYP4B1 or CYP2U1 or CYP3A4 or CYP3A7 or CYP2C19 or CYP2S1 or CYP4F11 or CYP4Z1 or CYP4F12 or CYP4X1 or CYP4F8 or CYP2B6 or CYP2F1 or CYP2A13 or CYP2A7 or CYP2A6 or CYP3A7-CYP3A51P | 9694844
MAR01197 | 6,7-dihydro-12-epi-LTB4 + NADP+ ⇌ 6,7-dihydro-5-oxo-12-epi-LTB4 + H+ + NADPH | cytosol | - | - | -
MAR01200 | 5-oxo-12(S)-hydroxy-eicosa-(8E,10E,14Z)-trienoyl-CoA + AMP + PPi ⇌ 6,7-dihydro-5-oxo-12-epi-LTB4 + ATP + CoA | cytosol | 6.2.1.3 | ACSL4 or ACSBG1 or ACSL3 or ACSBG2 or SLC27A2 or ACSL1 or ACSL6 or ACSL5 or MEIKIN | 9784915
MAR01194 | 5-oxo-(6E)-12-epi-LTB4 + H+ + NADPH ⇌ 6,7-dihydro-5-oxo-12-epi-LTB4 + NADP+ | mitochondria | 1.14.14.1 | CYP3A43 or CYP2D6 or CYP3A5 or CYP2C18 or CYP2E1 or CYP2J2 or CYP19A1 or CYP1B1 or CYP2C9 or CYP2C8 or CYP1A1 or CYP1A2 or CYP4B1 or CYP2U1 or CYP3A4 or CYP3A7 or CYP2C19 or CYP2S1 or CYP4F11 or CYP4Z1 or CYP4F12 or CYP4X1 or CYP4F8 or CYP2B6 or CYP2F1 or CYP2A13 or CYP2A7 or CYP2A6 or CYP3A7-CYP3A51P | 9694844
MAR01198 | 6,7-dihydro-12-epi-LTB4 + NADP+ ⇌ 6,7-dihydro-5-oxo-12-epi-LTB4 + H+ + NADPH | mitochondria | - | - | -
MAR01201 | 5-oxo-12(S)-hydroxy-eicosa-(8E,10E,14Z)-trienoyl-CoA + AMP + PPi ⇌ 6,7-dihydro-5-oxo-12-epi-LTB4 + ATP + CoA | mitochondria | 6.2.1.3 | ACSL4 or ACSBG1 or ACSL3 or ACSBG2 or SLC27A2 or ACSL1 or ACSL6 or ACSL5 or MEIKIN | 9784915
MAR01195 | 5-oxo-(6E)-12-epi-LTB4 + H+ + NADPH ⇌ 6,7-dihydro-5-oxo-12-epi-LTB4 + NADP+ | endoplasmic reticulum | 1.14.14.1 | CYP3A43 or CYP2D6 or CYP3A5 or CYP2C18 or CYP2E1 or CYP2J2 or CYP19A1 or CYP1B1 or CYP2C9 or CYP2C8 or CYP1A1 or CYP1A2 or CYP4B1 or CYP2U1 or CYP3A4 or CYP3A7 or CYP2C19 or CYP2S1 or CYP4F11 or CYP4Z1 or CYP4F12 or CYP4X1 or CYP4F8 or CYP2B6 or CYP2F1 or CYP2A13 or CYP2A7 or CYP2A6 or CYP3A7-CYP3A51P | 9694844
MAR01202 | 5-oxo-12(S)-hydroxy-eicosa-(8E,10E,14Z)-trienoyl-CoA + AMP + PPi ⇌ 6,7-dihydro-5-oxo-12-epi-LTB4 + ATP + CoA | endoplasmic reticulum | 6.2.1.3 | ACSL4 or ACSBG1 or ACSL3 or ACSBG2 or SLC27A2 or ACSL1 or ACSL6 or ACSL5 or MEIKIN | 9784915
MAR01196 | 5-oxo-(6E)-12-epi-LTB4 + H+ + NADPH ⇌ 6,7-dihydro-5-oxo-12-epi-LTB4 + NADP+ | peroxisome | 1.14.14.1 | CYP3A43 or CYP2D6 or CYP3A5 or CYP2C18 or CYP2E1 or CYP2J2 or CYP19A1 or CYP1B1 or CYP2C9 or CYP2C8 or CYP1A1 or CYP1A2 or CYP4B1 or CYP2U1 or CYP3A4 or CYP3A7 or CYP2C19 or CYP2S1 or CYP4F11 or CYP4Z1 or CYP4F12 or CYP4X1 or CYP4F8 or CYP2B6 or CYP2F1 or CYP2A13 or CYP2A7 or CYP2A6 or CYP3A7-CYP3A51P | 9694844
MAR01199 | 6,7-dihydro-12-epi-LTB4 + NADP+ ⇌ 6,7-dihydro-5-oxo-12-epi-LTB4 + H+ + NADPH | peroxisome | - | - | -
MAR01203 | 5-oxo-12(S)-hydroxy-eicosa-(8E,10E,14Z)-trienoyl-CoA + AMP + PPi ⇌ 6,7-dihydro-5-oxo-12-epi-LTB4 + ATP + CoA | peroxisome | 6.2.1.3 | ACSL4 or ACSBG1 or ACSL3 or ACSBG2 or SLC27A2 or ACSL1 or ACSL6 or ACSL5 or MEIKIN | 9784915
MAR01204 | 5-oxo-12(S)-hydroxy-eicosa-(8E,10E,14Z)-trienoyl-CoA + O2 → 5-oxo-12(S)-hydroxy-eicosa-(2E,8E,10E,14Z)-tetraenoyl-CoA + H2O2 | mitochondria | 1.3.3.6 | ACOX3 or ACOX1 | 7649996
MAR01206 | 5-oxo-12(S)-hydroxy-eicosa-(2E,8E,10E,14Z)-tetraenoyl-CoA + H2O → 3(S),12(S)-dihydroxy-5-oxo-eicosa-(8E,10E,14Z)-trienoyl-CoA | mitochondria | 4.2.1.17 | HADHA and EHHADH and ECHS1 | 7649996
MAR01208 | 3(S),12(S)-dihydroxy-5-oxo-eicosa-(8E,10E,14Z)-trienoyl-CoA + NAD+ → 3,5-dioxo-12(S)-hydroxy-eicosa-(8E,10E,14Z)-trienoyl-CoA + H+ + NADH | mitochondria | 1.1.1.35, 1.1.1.211 | HSD17B10 and HADHA and HADH | 7649996
MAR01210 | 3,5-dioxo-12(S)-hydroxy-eicosa-(8E,10E,14Z)-trienoyl-CoA + CoA → 3-oxo-10(S)-hydroxy-octadeca-(6E,8E,12Z)-trienoyl-CoA + acetyl-CoA | mitochondria | 2.3.1.16, 1.1.1.211 | HADHA and HADHB and ACAA2 | 7649996
MAR01212 | 3-oxo-10(S)-hydroxy-octadeca-(6E,8E,12Z)-trienoyl-CoA + H2O → 3-oxo-10(S)-hydroxy-octadeca-(6E,8E,12Z)-trienoate + CoA + H+ | mitochondria | 3.1.2.2 | ACOT7 or ACOT2 or BAAT or ACOT4 or ACOT1 or ACOT6 | 11673457
MAR01205 | 5-oxo-12(S)-hydroxy-eicosa-(8E,10E,14Z)-trienoyl-CoA + O2 → 5-oxo-12(S)-hydroxy-eicosa-(2E,8E,10E,14Z)-tetraenoyl-CoA + H2O2 | peroxisome | 1.3.3.6 | ACOX3 or ACOX1 | 7649996
MAR01207 | 5-oxo-12(S)-hydroxy-eicosa-(2E,8E,10E,14Z)-tetraenoyl-CoA + H2O → 3(S),12(S)-dihydroxy-5-oxo-eicosa-(8E,10E,14Z)-trienoyl-CoA | peroxisome | 4.2.1.17 | HADHA and EHHADH and ECI1 and ECI2 | 7649996
MAR01209 | 3(S),12(S)-dihydroxy-5-oxo-eicosa-(8E,10E,14Z)-trienoyl-CoA + NAD+ → 3,5-dioxo-12(S)-hydroxy-eicosa-(8E,10E,14Z)-trienoyl-CoA + H+ + NADH | peroxisome | 1.1.1.35, 1.1.1.211 | ACAA1 and EHHADH and HSD17B4 | 7649996
MAR01211 | 3,5-dioxo-12(S)-hydroxy-eicosa-(8E,10E,14Z)-trienoyl-CoA + CoA → 3-oxo-10(S)-hydroxy-octadeca-(6E,8E,12Z)-trienoyl-CoA + acetyl-CoA | peroxisome | 2.3.1.16 | ACAA1 and MYO5B | 7649996
MAR01213 | 3-oxo-10(S)-hydroxy-octadeca-(6E,8E,12Z)-trienoyl-CoA + H2O → 3-oxo-10(S)-hydroxy-octadeca-(6E,8E,12Z)-trienoate + CoA + H+ | peroxisome | 3.1.2.2 | ACOT7 or ACOT2 or BAAT or ACOT4 or ACOT1 or ACOT6 | 11673457
MAR01245 | 20-COOH-10,11-dihydro-LTB4 + NADP+ → 20-COOH-LTB4 + H+ + NADPH | mitochondria | 1.1.1.184 | DHRS4 or CBR1 or CBR3 | 9862787, 8847485
MAR01133 | 20-COOH-LTB4 + 2 H+ + NADH → 20-oxo-LTB4 + H2O + NAD+ | mitochondria | 1.2.1.3 | ALDH3A2 or ALDH2 or ALDH1B1 or ALDH9A1 or ALDH7A1 | 9799565, 9862787, 11368003 Closed in the default model.
MAR01247 | 20-COOH-LTB4 + CoA + FAD + H2O + NAD+ → 18-COOH-LTB4 + acetyl-CoA + FADH2 + H+ + NADH | mitochondria | - | - | -
MAR01249 | 20-COOH-LTB4 + ATP + CoA ⇌ 20-CoA-20-oxo-LTB4 + AMP + PPi | mitochondria | 6.2.1.3 | ACSL4 or ACSBG1 or ACSL3 or ACSBG2 or SLC27A2 or ACSL1 or ACSL6 or ACSL5 or MEIKIN | 9784915
MAR01253 | 20-CoA-20-oxo-LTB4 + O2 → (18E)-20-oxo-20-CoA-LTB4 + H2O2 | mitochondria | 1.3.3.6 | ACOX3 or ACOX1 | 12054595
MAR01255 | (18E)-20-oxo-20-CoA-LTB4 + H2O → 20-CoA-20-oxo-18r-hydroxy-LTB4 | mitochondria | 4.2.1.17 | HADHA and EHHADH and ECHS1 | 12054595
MAR01257 | 20-CoA-20-oxo-18r-hydroxy-LTB4 + NAD+ → 18,20-dioxo-20-CoA-LTB4 + H+ + NADH | mitochondria | 1.1.1.35, 1.1.1.211 | HSD17B10 and HADHA and HADH | 12054595
MAR01259 | 18,20-dioxo-20-CoA-LTB4 + CoA → 18-CoA-18-oxo-dinor-LTB4 + acetyl-CoA | mitochondria | 2.3.1.16, 1.1.1.211 | HADHA and HADHB and ACAA2 | 12054595
MAR01261 | 18-CoA-18-oxo-dinor-LTB4 + H2O → CoA + H+ + omega-carboxy-trinor-LTB4 | mitochondria | 3.1.2.2 | ACOT7 or ACOT2 or BAAT or ACOT4 or ACOT1 or ACOT6 | 11673457
MAR01246 | 20-COOH-10,11-dihydro-LTB4 + NADP+ → 20-COOH-LTB4 + H+ + NADPH | peroxisome | 1.1.1.184 | DHRS4 or CBR1 or CBR3 | 9862787, 8847485
MAR01251 | 20-COOH-LTB4 + ATP + CoA ⇌ 20-CoA-20-oxo-LTB4 + AMP + PPi | peroxisome | 6.2.1.3 | ACSL4 or ACSBG1 or ACSL3 or ACSBG2 or SLC27A2 or ACSL1 or ACSL6 or ACSL5 or MEIKIN | 9784915
MAR01254 | 20-CoA-20-oxo-LTB4 + O2 → (18E)-20-oxo-20-CoA-LTB4 + H2O2 | peroxisome | 1.3.3.6 | ACOX3 or ACOX1 | 12054595
MAR01256 | (18E)-20-oxo-20-CoA-LTB4 + H2O → 20-CoA-20-oxo-18r-hydroxy-LTB4 | peroxisome | 4.2.1.17 | HADHA and EHHADH and ECI1 and ECI2 | 12054595
MAR01258 | 20-CoA-20-oxo-18r-hydroxy-LTB4 + NAD+ → 18,20-dioxo-20-CoA-LTB4 + H+ + NADH | peroxisome | 1.1.1.35, 1.1.1.211 | ACAA1 and EHHADH and HSD17B4 | 12054595
MAR01260 | 18,20-dioxo-20-CoA-LTB4 + CoA → 18-CoA-18-oxo-dinor-LTB4 + acetyl-CoA | peroxisome | 2.3.1.16 | ACAA1 and MYO5B | 12054595
MAR01262 | 18-CoA-18-oxo-dinor-LTB4 + H2O → CoA + H+ + omega-carboxy-trinor-LTB4 | peroxisome | 3.1.2.2 | ACOT7 or ACOT2 or BAAT or ACOT4 or ACOT1 or ACOT6 | 11673457
MAR01250 | 20-COOH-LTB4 + ATP + CoA → 20-CoA-20-oxo-LTB4 + AMP + PPi | endoplasmic reticulum | 6.2.1.3 | ACSL4 or ACSBG1 or ACSL3 or ACSBG2 or SLC27A2 or ACSL1 or ACSL6 or ACSL5 or MEIKIN | 9784915 Closed in the default model.
MAR01263 | 10,11-dihydro-LTB4-CoA + AMP + PPi → 10,11-dihydro-LTB4 + ATP + CoA | cytosol | 6.2.1.3 | ACSL4 or ACSBG1 or ACSL3 or ACSBG2 or SLC27A2 or ACSL1 or ACSL6 or ACSL5 or MEIKIN | 9784915 Closed in the default model.
MAR01264 | 10,11-dihydro-LTB4-CoA + AMP + PPi → 10,11-dihydro-LTB4 + ATP + CoA | mitochondria | 6.2.1.3 | ACSL4 or ACSBG1 or ACSL3 or ACSBG2 or SLC27A2 or ACSL1 or ACSL6 or ACSL5 or MEIKIN | 9784915 Closed in the default model.
MAR01265 | 10,11-dihydro-LTB4-CoA + AMP + PPi → 10,11-dihydro-LTB4 + ATP + CoA | endoplasmic reticulum | 6.2.1.3 | ACSL4 or ACSBG1 or ACSL3 or ACSBG2 or SLC27A2 or ACSL1 or ACSL6 or ACSL5 or MEIKIN | 9784915 Closed in the default model.
MAR01235 | 10,11-dihydro-LTB4 + H+ + NADPH + O2 → 20-OH-10,11-dihydro-LTB4 + H2O + NADP+ | endoplasmic reticulum | 1.14.13.30 | CYP4F11 or CYP4F22 or CYP4F2 or CYP4F8 or CYP4F3 | 9862787, 8244977 Closed in the default model.
MAR01237 | 20-OH-10,11-dihydro-LTB4 + H+ + NADPH + O2 → 10,11-dihydro-20-dihydroxy-LTB4 + H2O + NADP+ | endoplasmic reticulum | 1.14.13.30 | CYP4F11 or CYP4F22 or CYP4F2 or CYP4F8 or CYP4F3 | 9862787, 8244977 Closed in the default model.
MAR01239 | 10,11-dihydro-20-dihydroxy-LTB4 + H+ + NADPH + O2 → 10,11-dihydro-20-trihydroxy-LTB4 + H2O + NADP+ | endoplasmic reticulum | 1.14.13.30 | CYP4F11 or CYP4F22 or CYP4F2 or CYP4F8 or CYP4F3 | 9862787, 8244977 Closed in the default model.
MAR01266 | 10,11-dihydro-LTB4-CoA + AMP + PPi → 10,11-dihydro-LTB4 + ATP + CoA | peroxisome | 6.2.1.3 | ACSL4 or ACSBG1 or ACSL3 or ACSBG2 or SLC27A2 or ACSL1 or ACSL6 or ACSL5 or MEIKIN | 9784915 Closed in the default model.
MAR01270 | 10,11-dihydro-LTB4-CoA + O2 → 5(S),12(R)-dihydroxy-eicosa-2,8-trans-6,14-cis-tetraenoyl-CoA + H2O2 | mitochondria | 1.3.3.6 | ACOX3 or ACOX1 | 11368003, 9862787
MAR01272 | 5(S),12(R)-dihydroxy-eicosa-2,8-trans-6,14-cis-tetraenoyl-CoA + H2O → 3(S),5(S),12(R)-trihydroxy-eicosa-8-trans-6,14-cis-trienoyl-CoA | mitochondria | 4.2.1.17 | HADHA and EHHADH and ECHS1 | 11368003, 9862787
MAR01274 | 3(S),5(S),12(R)-trihydroxy-eicosa-8-trans-6,14-cis-trienoyl-CoA + NAD+ → 3-oxo-5(S),12(R)-dihydroxy-eicosa-8-trans-6,14-cis-trienoyl-CoA + H+ + NADH | mitochondria | 1.1.1.35, 1.1.1.211 | HSD17B10 and HADHA and HADH | 11368003, 9862787
MAR01276 | 3-oxo-5(S),12(R)-dihydroxy-eicosa-8-trans-6,14-cis-trienoyl-CoA + CoA → 3(S),10(R)-OH-octadeca-6-trans-4,12-cis-trienoyl-CoA + acetyl-CoA | mitochondria | 2.3.1.16, 1.1.1.211 | HADHA and HADHB and ACAA2 | 9862787, 11368003
MAR01278 | 3(S),10(R)-OH-octadeca-6-trans-4,12-cis-trienoyl-CoA + H2O → 3(S),10(R)-OH-octadeca-6-trans-4,12-cis-trienoate + CoA + H+ | mitochondria | 3.1.2.2 | ACOT7 or ACOT2 or BAAT or ACOT4 or ACOT1 or ACOT6 | 11673457
MAR01271 | 10,11-dihydro-LTB4-CoA + O2 → 5(S),12(R)-dihydroxy-eicosa-2,8-trans-6,14-cis-tetraenoyl-CoA + H2O2 | peroxisome | 1.3.3.6 | ACOX3 or ACOX1 | 11368003, 9862787
MAR01273 | 5(S),12(R)-dihydroxy-eicosa-2,8-trans-6,14-cis-tetraenoyl-CoA + H2O → 3(S),5(S),12(R)-trihydroxy-eicosa-8-trans-6,14-cis-trienoyl-CoA | peroxisome | 4.2.1.17 | HADHA and EHHADH and ECI1 and ECI2 | 11368003, 9862787
MAR01275 | 3(S),5(S),12(R)-trihydroxy-eicosa-8-trans-6,14-cis-trienoyl-CoA + NAD+ → 3-oxo-5(S),12(R)-dihydroxy-eicosa-8-trans-6,14-cis-trienoyl-CoA + H+ + NADH | peroxisome | 1.1.1.35, 1.1.1.211 | ACAA1 and EHHADH and HSD17B4 | 11368003, 9862787
MAR01277 | 3-oxo-5(S),12(R)-dihydroxy-eicosa-8-trans-6,14-cis-trienoyl-CoA + CoA → 3(S),10(R)-OH-octadeca-6-trans-4,12-cis-trienoyl-CoA + acetyl-CoA | peroxisome | 2.3.1.16 | ACAA1 and MYO5B | 9862787, 11368003
MAR01279 | 3(S),10(R)-OH-octadeca-6-trans-4,12-cis-trienoyl-CoA + H2O → 3(S),10(R)-OH-octadeca-6-trans-4,12-cis-trienoate + CoA + H+ | peroxisome | 3.1.2.2 | ACOT7 or ACOT2 or BAAT or ACOT4 or ACOT1 or ACOT6 | 11673457
MAR01280 | 10,11-dihydro-12-epi-LTB4 + NADP+ → 10,11-dihydro-12-oxo-LTB4 + H+ + NADPH | cytosol | 1.1.1.184 | DHRS4 or CBR1 or CBR3 | - Closed in the default model.
MAR01281 | 10,11-dihydro-12-epi-LTB4 + NADP+ → 10,11-dihydro-12-oxo-LTB4 + H+ + NADPH | mitochondria | 1.1.1.184 | DHRS4 or CBR1 or CBR3 | - Closed in the default model.
MAR01285 | 10,11-dihydro-12-epi-LTB4 → 10,11-dihydro-LTB4 | cytosol | - | - | 9862787, 8244977 Closed in the default model.
MAR01287 | H+ + leukotriene E4 + NADPH + O2 → 20-hydroxy-LTE4 + H2O + NADP+ | peroxisome | 1.14.13.34 | - | 12054595
MAR01288 | 20-hydroxy-LTE4 + NAD+ → 20-oxo-LTE4 + H+ + NADH | peroxisome | 1.1.1.1 | ADHFE1 or ADH6 or ADH1A or ADH7 or ADH1B or ADH5 or ADH4 or ADH1C | 12054595
MAR01289 | 20-oxo-LTE4 + H2O + NAD+ → 20-COOH-LTE4 + 2 H+ + NADH | peroxisome | 1.2.1.3 | ALDH3A2 or ALDH2 or ALDH1B1 or ALDH9A1 or ALDH7A1 | 12054595
MAR01290 | 20-COOH-LTE4-CoA + AMP + PPi ⇌ 20-COOH-LTE4 + ATP + CoA | peroxisome | 6.2.1.3 | ACSL4 or ACSBG1 or ACSL3 or ACSBG2 or SLC27A2 or ACSL1 or ACSL6 or ACSL5 or MEIKIN | 9784915
MAR01291 | 20-COOH-LTE4-CoA + O2 → (18E)-20-oxo-20-CoA-LTE4 + H2O2 | peroxisome | 1.3.3.6 | ACOX3 or ACOX1 | 12054595
MAR01292 | (18E)-20-oxo-20-CoA-LTE4 + H2O → 18(R)-hydroxy-20-oxo-20-CoA-LTE4 | peroxisome | 4.2.1.17 | HADHA and EHHADH and ECI1 and ECI2 | 12054595
MAR01293 | 18(R)-hydroxy-20-oxo-20-CoA-LTE4 + NAD+ → 20-COOH-18-oxo-LTE4-CoA + H+ + NADH | peroxisome | 1.1.1.35, 1.1.1.211 | ACAA1 and EHHADH and HSD17B4 | 12054595, 12054595
MAR01294 | 20-COOH-18-oxo-LTE4-CoA + CoA → acetyl-CoA + omega-COOH-dinor-LTE4-CoA | peroxisome | 2.3.1.16 | ACAA1 and MYO5B | 12054595
MAR01295 | 18-COOH-LTE4 + CoA + H+ ⇌ H2O + omega-COOH-dinor-LTE4-CoA | peroxisome | 3.1.2.2 | ACOT7 or ACOT2 or BAAT or ACOT4 or ACOT1 or ACOT6 | 11673457
MAR01296 | O2 + omega-COOH-dinor-LTE4-CoA → 18-COOH-(16E)-dinor-LTE5-CoA + H2O2 | peroxisome | 1.3.3.6 | ACAA1 or ACOX3 or ACOX1 or ACOX2 | 12054595
MAR01297 | 18-COOH-(15E)-dinor-LTE4-CoA + NADP+ ⇌ 18-COOH-(16E)-dinor-LTE5-CoA + H+ + NADPH | peroxisome | 1.3.1.34 | DECR1 or DECR2 | 12054595
MAR01298 | 16e-18-oxo-18-CoA-dinor-LTE4 ⇌ 18-COOH-(15E)-dinor-LTE4-CoA | peroxisome | 5.3.3.8 | HADHA and EHHADH and ECI1 and ECI2 | 12054595
MAR01299 | 16e-18-oxo-18-CoA-dinor-LTE4 + H2O → 16(S)-hydroxy-18-oxo-18-CoA-LTE4 | peroxisome | 4.2.1.17 | HADHA and EHHADH and ECI1 and ECI2 | 12054595
MAR01300 | 16(S)-hydroxy-18-oxo-18-CoA-LTE4 + NAD+ → 16,18-oxo-18-CoA-dinor-LTE4 + H+ + NADH | peroxisome | 1.1.1.35, 1.1.1.211 | ACAA1 and EHHADH and HSD17B4 | 12054595, 12054595
MAR01301 | 16e-18-oxo-18-CoA-dinor-LTE4 + CoA + H2O → acetyl-CoA + 5 H+ + omega-COOH-tetranor-LTE3-CoA | peroxisome | 2.3.1.16 | ACAA1 and MYO5B | -
MAR01303 | 3 H+ + O2 + omega-COOH-tetranor-LTE3-CoA → (13E)-tetranor-16-oxo-16-CoA-LTE4 + H2O2 | peroxisome | 1.3.3.6 | ACOX3 or ACOX1 | -
MAR01304 | (13E)-tetranor-16-oxo-16-CoA-LTE4 + H2O → (13E)-tetranor-16-carboxy-LTE4 + CoA + H+ | peroxisome | 3.1.2.2 | ACOT7 or ACOT2 or BAAT or ACOT4 or ACOT1 or ACOT6 | 11673457